Degradation of aromatic compounds - Devosia neptuniae
KEGG pathway dnp01220
Organism: Devosia neptuniae (Prokaryotes > Bacteria > Alphaproteobacteria > Devosia)
The steps and any description are KEGG's general ones. This genome's genes are matched to them by orthology.
Class: Pathway map

[Reactions]
Catechol => 2-Hydroxymuconate semialdehyde. Catechol + Oxygen <=> 2-Hydroxymuconate semialdehyde (R00816, EC 1.13.11.2). Catalysed by catechol 2,3-dioxygenase: N8A98_05875.
4-Methylcatechol => 2-Hydroxy-5-methyl-cis,cis-muconic semialdehyde. 4-Methylcatechol + Oxygen <=> 2-Hydroxy-5-methyl-cis,cis-muconic semialdehyde (R05295, EC 1.13.11.2). Catalysed by catechol 2,3-dioxygenase: N8A98_05875.
trans-Cinnamate => cis-3-(3-Carboxyethenyl)-3,5-cyclohexadiene-1,2-diol. trans-Cinnamate + Oxygen + NADH + H+ <=> cis-3-(3-Carboxyethenyl)-3,5-cyclohexadiene-1,2-diol + NAD+ (R06783, EC 1.14.12.19). Catalysed by 3-phenylpropionate/trans-cinnamate dioxygenase ferredoxin reductase component: N8A98_21635; 3-phenylpropionate/trans-cinnamate dioxygenase ferredoxin component: N8A98_21630.
2-Oxo-2,3-dihydrofuran-5-acetate => 3-Oxoadipate. 2-Oxo-2,3-dihydrofuran-5-acetate + H2O <=> 3-Oxoadipate (R02991, EC 3.1.1.24). Catalysed by 3-oxoadipate enol-lactonase: N8A98_07695.
2-Carboxy-2,5-dihydro-5-oxofuran-2-acetate => 2-Oxo-2,3-dihydrofuran-5-acetate. 2-Carboxy-2,5-dihydro-5-oxofuran-2-acetate <=> 2-Oxo-2,3-dihydrofuran-5-acetate + CO2 (R03470, EC 4.1.1.44). Catalysed by 4-carboxymuconolactone decarboxylase: N8A98_07470.
2,3-Dihydroxytoluene => 2-Hydroxy-6-keto-2,4-heptadienoate. 2,3-Dihydroxytoluene + Oxygen <=> 2-Hydroxy-6-keto-2,4-heptadienoate (R04089, EC 1.13.11.2). Catalysed by catechol 2,3-dioxygenase: N8A98_05875.
epsilon-Caprolactone => 6-Hydroxyhexanoic acid. epsilon-Caprolactone + H2O <=> 6-Hydroxyhexanoic acid (R03751, EC 3.1.1.17). Catalysed by gluconolactonase: N8A98_11490.
3-Vinylcatechol => 2-Hydroxy-6-oxoocta-2,4,7-trienoate. 3-Vinylcatechol + Oxygen <=> 2-Hydroxy-6-oxoocta-2,4,7-trienoate (R05404, EC 1.13.11.2). Catalysed by catechol 2,3-dioxygenase: N8A98_05875.
Phenylpropanoate => cis-3-(Carboxy-ethyl)-3,5-cyclo-hexadiene-1,2-diol. Phenylpropanoate + Oxygen + NADH + H+ <=> cis-3-(Carboxy-ethyl)-3,5-cyclo-hexadiene-1,2-diol + NAD+ (R06782, EC 1.14.12.19). Catalysed by 3-phenylpropionate/trans-cinnamate dioxygenase ferredoxin reductase component: N8A98_21635; 3-phenylpropionate/trans-cinnamate dioxygenase ferredoxin component: N8A98_21630.
1-Hydroxymethylnaphthalene => 1-Naphthaldehyde. 1-Hydroxymethylnaphthalene + NAD+ <=> 1-Naphthaldehyde + NADH + H+ (R06917, EC 1.1.1.1). Catalysed by S-(hydroxymethyl)glutathione dehydrogenase / alcohol dehydrogenase: N8A98_17690.
(2-Naphthyl)methanol => 2-Naphthaldehyde. (2-Naphthyl)methanol + NAD+ <=> 2-Naphthaldehyde + NADH + H+ (R06927, EC 1.1.1.1). Catalysed by S-(hydroxymethyl)glutathione dehydrogenase / alcohol dehydrogenase: N8A98_17690.
